Path2Models BMID000000140779: Inositol phosphate metabolism
Organism: Shewanella halifaxensis (strain HAW-EB4)
7 reactions and 8 genes.
The model assigns no subsystems; reactions are grouped by the KEGG pathway of their KEGG reaction, so a group may be only a fragment of its pathway. Arrows are two-way because the pipeline did not curate directions.

1. D-glyceraldehyde-3-phosphate aldose-ketose-isomerase (MNXR5115_i), EC 5.3.1.1
   glycerone phosphate ⇌ D-glyceraldehyde 3-phosphate  (intracellular)
   Genes: Shal_3151 or MetaCyc_GH1X_3253_MONOMER

2. 1D-myo-Inositol 4-phosphate phosphohydrolase (MNXR3547_i), EC 3.1.3.25
   H2O + 1D-myo-inositol 4-phosphate(2-) ⇌ myo-inositol + phosphate  (intracellular)
   Genes: Shal_1568 or MetaCyc_GH1X_1620_MONOMER

3. 1D-myo-Inositol 3-phosphate phosphohydrolase (MNXR3546_i), EC 3.1.3.25
   H2O + 1D-myo-inositol 3-phosphate(2-) ⇌ myo-inositol + phosphate  (intracellular)
   Genes: Shal_1568 or MetaCyc_GH1X_1620_MONOMER

4. 1D-myo-Inositol 1-phosphate phosphohydrolase (MNXR3542_i), EC 3.1.3.25
   H2O + 1D-myo-inositol 1-phosphate(2-) ⇌ myo-inositol + phosphate  (intracellular)
   Genes: Shal_1568

5. 1D-myo-inositol-3-phosphate lyase (isomerizing) (MNXR60386_i), EC 5.5.1.4
   beta-D-glucose 6-phosphate(2-) ⇌ 1D-myo-inositol 3-phosphate(2-)  (intracellular)

6. 3-Oxopropanoate:NAD+ oxidoreductase (decarboxylating, CoA-acetylating) (MNXR3607_i), EC 1.2.1.-, 1.2.1.18, 1.2.1.27
   CoA + 3-oxopropanoate + NAD(+) ⇌ NADH(2-) + CO(2) + acetyl-CoA(4-)  (intracellular)
   Genes: Shal_0985 or Shal_2877 or MetaCyc_GH1X_1001_MONOMER or MetaCyc_GH1X_2977_MONOMER

7. 3-Oxopropanoate:NADP+ oxidoreductase (decarboxylating, CoA-acetylating) (MNXR5704_i), EC 1.2.1.-, 1.2.1.18
   CO(2) + acetyl-CoA(4-) + NADPH ⇌ CoA + 3-oxopropanoate + NADP(+)  (intracellular)
   Genes: Shal_0985 or Shal_2877

Genes: Shal_3151, MetaCyc_GH1X_3253_MONOMER, Shal_0985, Shal_2877, MetaCyc_GH1X_1001_MONOMER, MetaCyc_GH1X_2977_MONOMER, Shal_1568, MetaCyc_GH1X_1620_MONOMER